Skeletal Muscle ['T3(81374)'] (ACabbia/tissueModels-distance): Glyoxylate and dicarboxylate metabolism
Organism: an organism or community that the file does not name
4 reactions and 9 genes.
The model file names no subsystems; reactions are grouped by the subsystem or pathway that their identifiers have in BiGG, VMH, KEGG or MetaCyc, so a group may be only a fragment of its pathway.

- glycolate + dioxygen → glyoxylate + hydrogen peroxide in the peroxisome. Glycolate oxidase, peroxisome (EC 1.1.3.15), encoded by HGNC:4809 or HGNC:4810.
- proton + 3-hydroxypyruvate → carbon dioxide + glycolaldehyde in the cytoplasm. hydroxypyruvate decarboxylase (EC 4.1.1.40), no gene assigned.
- glyoxylate + water + NAD(1-) → 2 proton + NADH(2-) + oxalate(2-) in the cytoplasm. glyoxylate oxidase, encoded by HGNC:19708 or HGNC:21481 or HGNC:28335 or HGNC:30866 or (HGNC:6535 and HGNC:6541) or HGNC:6535 or HGNC:6541 or HGNC:6544.
- proton + 3-hydroxypyruvate + NADH(2-) → glycerate + NAD(1-) in the cytoplasm. hydroxypyruvate reductase (NADH), encoded by HGNC:19708 or HGNC:21481 or HGNC:28335 or (HGNC:6535 and HGNC:6541) or HGNC:6535 or HGNC:6541 or HGNC:6544.

Genes: HGNC:19708, HGNC:21481, HGNC:28335, HGNC:30866, HGNC:6535, HGNC:6541, HGNC:6544, HGNC:4809, HGNC:4810